One subsystem of AGORA 1.03 Leuconostoc gelidum JB7, a genome-scale metabolic model of Leuconostoc gelidum JB7: 7 reactions and 3 genes.

reaction | equation | compartment | EC | gene rule | PMID
Lysine biosynthesis AAA pathway 2/AcetylCoA to Lysine | N2-Acetyl-L-aminoadipyl-delta-phosphate + NADPH => N2-Acetyl-L-aminoadipate semialdehyde + NADP+ + phosphate | cytosol | - | g.25724.CDS.161 | -
N-acetyl-L,L-diaminopimelate deacetylase | H2O + N6-Acetyl-LL-2,6-diaminoheptanedioate <=> LL-2,6-Diaminoheptanedioate + acetate | cytosol | 3.5.1.47 | g.25724.CDS.237 | -
L,L-diaminopimelate aminotransferase | LL-2,6-Diaminoheptanedioate + 2-Oxoglutarate <=> L-glutamate(1-) + H2O + H+ + 2,3,4,5-Tetrahydrodipicolinate | cytosol | - | - | -
Dihydrodipicolinate reductase (NADPH), reversible | 2,3-Dihydrodipicolinate + H+ + NADPH <=> NADP+ + 2,3,4,5-Tetrahydrodipicolinate | cytosol | - | - | -
diaminopimelate epimerase | LL-2,6-Diaminoheptanedioate <=> meso-2,6-Diaminoheptanedioate | cytosol | 5.1.1.7 | - | -
diaminopimelate decarboxylase | meso-2,6-Diaminoheptanedioate + H+ => CO2 + L-lysinium(1+) | cytosol | 4.1.1.20 | g.25724.CDS.737 | -
L-2-Amino-6-oxopimelate conversion to 2,3,4,5-Tetrahydrodipicolinate (spontaneous) | L-2-Amino-6-oxopimelate => H2O + H+ + 2,3,4,5-Tetrahydrodipicolinate | cytosol | - | unknown gene | -

Genes: g.25724.CDS.161, g.25724.CDS.237, g.25724.CDS.737

Subsystem: Lysine metabolism